Tyrosine metabolism in [Clostridium] innocuum (metagenomic species pangenome msp_0103)
Subsystem of Gut microbiome atlas model msp_0103, a genome-scale metabolic model of [Clostridium] innocuum (metagenomic species pangenome msp_0103). It holds 11 reactions.
The model file names no subsystems; reactions are grouped by the subsystem or pathway that their identifiers have in BiGG, VMH, KEGG or MetaCyc, so a group may be only a fragment of its pathway.

1. rxn01203, EC 4.1.2.-
   2,4-Dihydroxyhept-2-enedioate => Pyruvate + 4-Oxobutanoate  (cytosol)

2. Tyramine:oxygen oxidoreductase(deaminating)(flavin-containing) (rxn01715), EC 1.4.3.4, 1.4.3.6, 1.4.99.4, 1.4.3.21
   H2O + O2 + Tyramine => NH3 + H2O2 + 4-Hydroxyphenylacetaldehyde  (cytosol)

3. 4-[(1R)-2-Amino-1-hydroxyethyl]-1,2-benzenediol:oxygen (rxn01836), EC 1.4.3.4
   H2O + O2 + Arterenol => NH3 + H2O2 + 3,4-Dihydroxymandelaldehyde  (cytosol)

4. 3,4-Dihydroxyphenylethyleneglycol:NAD+ oxidoreductase (rxn03333), EC 1.1.1.1
   NADH + H+ + 3,4-Dihydroxymandelaldehyde => NAD + 3,4-Dihydroxyphenylethyleneglycol  (cytosol)

5. Gentisate:oxygen 1,2-oxidoreductase (decyclizing) (rxn01919), EC 1.13.11.4
   O2 + Gentisate => H+ + Maleylpyruvate  (cytosol)

6. 4-Hydroxyphenylacetate:CoA ligase (AMP-forming) (rxn01946), EC 6.2.1.30, 6.2.1.-
   ATP + CoA + H+ + 4-Hydroxyphenylacetate => PPi + AMP + 4-Hydroxyphenylacetyl-CoA  (cytosol)

7. 4-[(1R)-1-Hydroxy-2-(methylamino)ethyl]-1,2-benzenediol:oxygen (rxn02087), EC 1.4.3.4
   H2O + O2 + L-Adrenaline => H2O2 + Methanamine + 3,4-Dihydroxymandelaldehyde  (cytosol)

8. 4-(2-Aminoethyl)-1,2-benzenediol:oxygen (rxn02993), EC 1.4.3.4, 1.4.3.6, 1.4.99.4, 1.4.3.21
   H2O + O2 + Dopamine => NH3 + H2O2 + Protocatechuatealdehyde  (cytosol)

9. 3-Methoxytyramine:oxygen oxidoreductase (deaminating) (rxn03342), EC 1.4.3.4
   H2O + O2 + 3-Methoxytyramine => NH3 + H2O2 + 3-Methoxy-4-hydroxyphenylacetaldehyde  (cytosol)

10. L-Normetanephrine:oxygen oxidoreductase (deaminating) (rxn03345), EC 1.4.3.4
   H2O + O2 + L-Normetanephrine => NH3 + H2O2 + 3-Methoxy-4-hydroxyphenylglycolaldehyde  (cytosol)

11. L-Metanephrine:oxygen oxidoreductase (deaminating) (rxn03346), EC 1.4.3.4
   H2O + O2 + L-Metanephrine => H2O2 + Methanamine + 3-Methoxy-4-hydroxyphenylglycolaldehyde  (cytosol)